Glycine and Serine Metabolism in an organism or community that the file does not name
Subsystem of NT5007 (franciscozorrilla/melanie_screen_GEMs), a genome-scale metabolic model of an organism or community that the file does not name. It holds 4 reactions and 2 genes.
The model file names no subsystems; reactions are grouped by the subsystem or pathway that their identifiers have in BiGG, VMH, KEGG or MetaCyc, so a group may be only a fragment of its pathway.

1. D-serine dehydrogenase (DSERDHr)
   NADP+ + D-Serine <=> 2-Aminomalonate semialdehyde + H+ + NADPH  (cytosol)
   Genes: NZ_WBOA01000001_1_673

2. L-serine dehydrogenase (LSERDHr), EC 1.1.1.276
   NADP+ + L-Serine <=> 2-Aminomalonate semialdehyde + H+ + NADPH  (cytosol)
   Genes: NZ_WBOA01000001_1_673

3. Glycine hydroxymethyltransferase, reversible (GHMT2r), EC 2.1.2.1
   L-Serine + 5,6,7,8-Tetrahydrofolate <=> Glycine + H2O + 5,10-Methylenetetrahydrofolate  (cytosol)
   Genes: NZ_WBOA01000002_1_152

4. Glycine C-acetyltransferase (GLYAT), EC 2.3.1.37
   Acetyl-CoA + Glycine <=> L-2-Amino-3-oxobutanoate + CoA  (cytosol)